Cardiolipin Biosynthesis CL(a-13:0/i-16:0/18:2(9Z,11Z)/20:0) (SMP0438868)

Organism: Homo sapiens
Category: Metabolite Pathway / Metabolic

Description:
Cardiolipin (CL) is an important component of the inner mitochondrial membrane where it constitutes about 20% of the total lipid composition. It is essential for the optimal function of numerous enzymes that are involved in mitochondrial energy metabolism (Wikipedia). Cardiolipin biosynthesis occurs mainly in the mitochondria, but there also exists an alternative synthesis route for CDP-diacylglycerol that takes place in the endoplasmic reticulum. This second route may supplement this pathway. All membrane-localized enzymes are coloured dark green in the image. First, dihydroxyacetone phosphate (or glycerone phosphate) from glycolysis is used by the cytosolic enzyme glycerol-3-phosphate dehydrogenase [NAD(+)] to synthesize sn-glycerol 3-phosphate. Second, the mitochondrial outer membrane enzyme glycerol-3-phosphate acyltransferase esterifies an acyl-group to the sn-1 position of sn-glycerol 3-phosphate to form 1-acyl-sn-glycerol 3-phosphate (lysophosphatidic acid or LPA). Third, the enzyme 1-acyl-sn-glycerol-3-phosphate acyltransferase converts LPA into phosphatidic acid (PA or 1,2-diacyl-sn-glycerol 3-phosphate) by esterifying an acyl-group to the sn-2 position of the glycerol backbone. PA is then transferred to the inner mitochondrial membrane to continue cardiolipin synthesis. Fourth, magnesium-dependent phosphatidate cytidylyltransferase catalyzes the conversion of PA into CDP-diacylglycerol. Fifth, CDP-diacylglycerol--glycerol-3-phosphate 3-phosphatidyltransferase synthesizes phosphatidylglycerophosphate (PGP). Sixth, phosphatidylglycerophosphatase and protein-tyrosine phosphatase dephosphorylates PGP to form phosphatidylglycerol (PG). Last, cardiolipin synthase catalyzes the synthesis of cardiolipin by transferring a phosphatidyl group from a second CDP-diacylglycerol to PG. It requires a divalent metal cation cofactor.

References:
PMID 16678169, PMID 21173190, PMID 22409430, PMID 18238778, PMID 16460752, PMID 24549054, PMID 7772607, PMID 14702039, PMID 17974005